One subsystem of SRR9222088.asm1 (Gibbons-Lab/2021_microbiome_course_data), a genome-scale metabolic model of an organism or community that the file does not name: 25 reactions and 11 genes.
The model file names no subsystems; reactions are grouped by the subsystem or pathway that their identifiers have in BiGG, VMH, KEGG or MetaCyc, so a group may be only a fragment of its pathway.

1. Acetyl-CoA C-acetyltransferase, EC 2.3.1.9
   2 Acetyl-CoA ⇌ Acetoacetyl-CoA + CoA  (cytosol)
   Rhea 21036, 21037; KEGG R00238; MetaNetX MNXR95194

2. 3-hydroxyacyl-CoA dehydrogenase (acetoacetyl-CoA), EC 1.1.1.35
   Acetoacetyl-CoA + H+ + NADH ⇌ (S)-3-Hydroxybutanoyl-CoA + NAD+  (cytosol)
   Rhea 30799, 30800; KEGG R01975; MetaNetX MNXR100541

3. 3-hydroxyacyl-CoA dehydratase (3-hydroxybutanoyl-CoA), EC 4.2.1.150, 4.2.1.17, 4.2.1.55
   (S)-3-Hydroxybutanoyl-CoA ⇌ Crotonoyl-CoA + H2O  (cytosol)
   Genes: k141_153_17 or k141_291_26
   Rhea 26558, 26559; KEGG R03026; MetaNetX MNXR97883

4. Acyl-CoA dehydrogenase (butanoyl-CoA)
   Crotonoyl-CoA + FADH2 → Butanoyl-CoA + FAD  (cytosol)
   Genes: k141_9_17 or k141_9_18

5. Acyl-CoA dehydrogenase (butanoyl-CoA), EC 1.3.3.6, 1.3.8.1, 1.3.8.7, 1.3.99.-, 1.3.99.3
   Butanoyl-CoA + FAD → Crotonoyl-CoA + FADH2  (cytosol)
   Rhea 24004, 24005; KEGG R01175; MetaNetX MNXR95302

6. Acetyl-CoA C-acyltransferase (hexanoyl-CoA) (r), EC 2.3.1.9
   Acetyl-CoA + Hexanoyl-CoA (n-C6:0CoA) ⇌ 3-Oxooctanoyl-CoA + CoA  (cytosol)
   MetaNetX MNXR95197

7. 3-hydroxyacyl-CoA dehydrogenase (3-oxooctanoyl-CoA), EC 1.1.1.211, 1.1.1.35
   3-Oxooctanoyl-CoA + H+ + NADH ⇌ (S)-3-Hydroxyoctanoyl-CoA + NAD+  (cytosol)
   Rhea 31195, 31196; KEGG R04745; MetaNetX MNXR100544

8. 3-hydroxyacyl-CoA dehydratase (3-hydroxyoctanoyl-CoA), EC 4.2.1.17, 4.2.1.74
   (S)-3-Hydroxyoctanoyl-CoA ⇌ H2O + Trans-Oct-2-enoyl-CoA  (cytosol)
   Genes: k141_153_17 or k141_291_26
   Rhea 31199, 31200; KEGG R04746; MetaNetX MNXR97888

9. Acetyl-CoA carboxylase, EC 6.4.1.2
   Acetyl-CoA + ATP + Bicarbonate → ADP + H+ + Malonyl CoA + Phosphate  (cytosol)
   Genes: k141_119_19 or k141_258_44 or k141_44_71 or k141_44_72 or (k141_119_19 and k141_44_72) or (k141_258_44 and k141_44_72) or (k141_44_71 and k141_44_72) or (k141_119_19 and k141_258_44 and k141_44_71 and k141_44_72) or (k141_119_19 and k141_131_2 and k141_258_44 and k141_44_71 and k141_44_72)
   Rhea 11308, 11309; KEGG R00742; MetaNetX MNXR95219

10. Malonyl-CoA-ACP transacylase, EC 2.3.1.-, 2.3.1.0, 2.3.1.39, 2.3.1.85, 2.3.1.86
   Acyl carrier protein + Malonyl CoA ⇌ CoA + Malonyl-[acyl-carrier protein]  (cytosol)
   Genes: k141_258_108 or (k141_258_108 and k141_258_110)
   KEGG R01626; MetaNetX MNXR101421

11. Acyl-CoA dehydrogenase (tetradecanoyl-CoA), EC 1.3.3.6, 1.3.8.7, 1.3.8.8, 1.3.8.9, 1.3.99.-, 1.3.99.3
   FAD + Tetradecanoyl-CoA (n-C14:0CoA) ⇌ FADH2 + Trans-Tetradec-2-enoyl-CoA  (cytosol)
   Rhea 28358, 28359; KEGG R03990; MetaNetX MNXR95300

12. 3-cis-2-trans-enoyl-CoA isomerase, EC 5.3.3.8
   Tetradecenoyl-CoA (n-C14:1CoA) ⇌ Trans-Tetradec-2-enoyl-CoA  (cytosol)
   Genes: k141_291_26
   MetaNetX MNXR96940

13. 3-hydroxyacyl-CoA dehydratase (3-hydroxytetradecanoyl-CoA), EC 4.2.1.17, 4.2.1.74
   (S)-3-Hydroxytetradecanoyl-CoA ⇌ H2O + Trans-Tetradec-2-enoyl-CoA  (cytosol)
   Genes: k141_153_17 or k141_291_26
   Rhea 31171, 31172; KEGG R04740; MetaNetX MNXR97891

14. 3-cis-2-trans-enoyl-CoA isomerase, EC 5.3.3.8
   Hexadecenoyl-CoA (n-C16:1CoA) ⇌ Trans-Hexadec-2-enoyl-CoA  (cytosol)
   Genes: k141_291_26
   MetaNetX MNXR96941

15. 3-hydroxyacyl-CoA dehydratase (3-hydroxyhexadecanoyl-CoA), EC 4.2.1.17, 4.2.1.74
   (S)-3-Hydroxyhexadecanoyl-CoA ⇌ H2O + Trans-Hexadec-2-enoyl-CoA  (cytosol)
   Genes: k141_153_17 or k141_291_26
   Rhea 31163, 31164; KEGG R04738; MetaNetX MNXR97892

16. 3-cis-2-trans-enoyl-CoA isomerase, EC 5.3.3.8
   Octadecenoyl-CoA (n-C18:1CoA) ⇌ Trans-Octadec-2-enoyl-CoA  (cytosol)
   Genes: k141_291_26
   MetaNetX MNXR96942

17. 3-hydroxyacyl-CoA dehydratase (3-hydroxyoctadecanoyl-CoA), EC 4.2.1.134, 4.2.1.17
   (S)-3-Hydroxyoctadecanoyl-CoA ⇌ H2O + Trans-Octadec-2-enoyl-CoA  (cytosol)
   Genes: k141_153_17 or k141_291_26
   MetaNetX MNXR97893

18. 3-hydroxyacyl-CoA dehydratase (3-hydroxyhexanoyl-CoA), EC 4.2.1.17, 4.2.1.74
   (S)-3-Hydroxyhexanoyl-CoA ⇌ H2O + Trans-Hex-2-enoyl-CoA  (cytosol)
   Genes: k141_153_17 or k141_291_26
   Rhea 30547, 30548; KEGG R04749; MetaNetX MNXR97886

19. 3-hydroxyacyl-CoA dehydratase (3-hydroxydecanoyl-CoA), EC 4.2.1.17, 4.2.1.74
   (S)-3-Hydroxydecanoyl-CoA ⇌ Trans-Dec-2-enoyl-CoA + H2O  (cytosol)
   Genes: k141_153_17 or k141_291_26
   Rhea 31191, 31192; KEGG R04744; MetaNetX MNXR97889

20. 3-hydroxyacyl-CoA dehydratase (3-hydroxydodecanoyl-CoA), EC 4.2.1.17, 4.2.1.74
   (S)-3-Hydroxydodecanoyl-CoA ⇌ Trans-Dodec-2-enoyl-CoA + H2O  (cytosol)
   Genes: k141_153_17 or k141_291_26
   Rhea 31075, 31076; KEGG R04170; MetaNetX MNXR97890

21. Acetyl-CoA C-acyltransferase (3-oxovaleryl-CoA)
   Acetyl-CoA + Propanoyl-CoA ⇌ 3-Ocopentanoyl-CoA + CoA  (cytosol)
   MetaNetX MNXR105195

22. 3-hydroxyacyl-CoA dehydrogenase (3-hydroxyacyl-CoA dehydrogenase (3-oxovaleryl-CoA))
   3-Ocopentanoyl-CoA + H+ + NADH ⇌ 3-Hydroxypentoyl-CoA + NAD+  (cytosol)
   MetaNetX MNXR100745

23. 3-hydroxyacyl-CoA dehydratase (3-hydroxypentanoyl-CoA)
   3-Hydroxypentoyl-CoA ⇌ H2O + Pent-2-enoyl-CoA  (cytosol)
   Genes: k141_153_17 or k141_291_26
   MetaNetX MNXR105198

24. 3-hydroxyacyl-CoA dehydrogenase (3-oxooctadecanoyl-CoA), peroxisomal, EC 1.1.1.35
   3-Oxooctadecanoyl-CoA + H+ + NADH ⇌ (S)-3-Hydroxyoctadecanoyl-CoA + NAD+  (cytosol)
   MetaNetX MNXR100549

25. 3-hydroxyacyl-CoA dehydrogenase (3-oxooctadecanoyl-CoA), EC 1.1.1.35
   (S)-3-Hydroxyoctadecanoyl-CoA + NAD+ → 3-Oxooctadecanoyl-CoA + H+ + NADH  (cytosol)
   Genes: k141_153_17
   MetaNetX MNXR100549

Genes: k141_119_19, k141_258_44, k141_44_71, k141_44_72, k141_131_2, k141_9_17, k141_9_18, k141_291_26, k141_153_17, k141_258_108, k141_258_110

Subsystem: Membrane Lipid Metabolism